Butanoate metabolism in Methanohalophilus mahii (strain ATCC 35705 / DSM 5219 / SLP)
Subsystem of Path2Models BMID000000140339, a genome-scale metabolic model of Methanohalophilus mahii (strain ATCC 35705 / DSM 5219 / SLP). It holds 11 reactions and 22 genes.
The model assigns no subsystems; reactions are grouped by the KEGG pathway of their KEGG reaction, so a group may be only a fragment of its pathway. Arrows are two-way because the pipeline did not curate directions.

reaction | equation | compartment | EC | gene rule | PMID
acetyl-CoA:acetoacetyl-CoA C-acetyltransferase (thioester-hydrolysing, carboxymethyl-forming) | H(+) + CoA + (3S)-3-hydroxy-3-methylglutaryl-CoA(5-) <-> acetoacetyl-CoA(4-) + H2O + acetyl-CoA(4-) | intracellular | 2.3.3.10, 4.1.3.5 | MMAH_RS00820 | -
Acetyl-CoA:acetyl-CoA C-acetyltransferase | CoA + acetoacetyl-CoA(4-) <-> 2 acetyl-CoA(4-) | intracellular | 2.3.1.16, 2.3.1.9 | MMAH_RS00825 | -
pyruvate:ferredoxin 2-oxidoreductase (CoA-acetylating) | H(+) + CO(2) + reduced ferredoxin + acetyl-CoA(4-) <-> CoA + oxidized ferredoxin + pyruvate | intracellular | 1.2.7.-, 1.2.7.1 | MMAH_RS01730 or porD or porA or porB or MMAH_RS09665 or MetaCyc_GHP5_354_MONOMER or MetaCyc_GHP5_355_MONOMER or MetaCyc_GHP5_356_MONOMER or MetaCyc_GHP5_357_MONOMER | -
pyruvate:pyruvate acetaldehydetransferase (decarboxylating) | H(+) + 2 pyruvate <-> CO(2) + 2-acetyllactate | intracellular | 2.2.1.6, 4.1.3.18 | MMAH_RS00720 or ilvN or MMAH_RS04230 or MetaCyc_GHP5_145_MONOMER or MetaCyc_GHP5_869_MONOMER or MetaCyc_GHP5_870_MONOMER | -
2-Acetolactate carboxy-lyase | H(+) + 2-acetyllactate <-> CO(2) + (R)-acetoin | intracellular | 4.1.1.5 | budA or MetaCyc_GHP5_1432_MONOMER | -
Acetyl-CoA:formate C-acetyltransferase | CoA + pyruvate <-> acetyl-CoA(4-) + formate | intracellular | 1.97.1.4, 2.3.1.54 | MMAH_RS01730 or porD or porA or porB or MMAH_RS09665 | -
Butanoyl-CoA:acetate CoA-transferase | acetyl-CoA(4-) + butyrate <-> butanoyl-CoA + acetate | intracellular | 2.8.3.8 | - | -
Succinate-semialdehyde:NAD+ oxidoreductase | 2 H(+) + NADH(2-) + succinate(2-) <-> 4-oxobutanoate + H2O + NAD(+) | intracellular | 1.2.1.16, 1.2.1.24 | MMAH_RS00865 | -
Succinate-semialdehyde:NADP+ oxidoreductase | 2 H(+) + succinate(2-) + NADPH <-> 4-oxobutanoate + H2O + NADP(+) | intracellular | 1.2.1.16, 1.2.1.79 | MMAH_RS00865 | -
Succinate:ubiquinone oxidoreductase | succinate(2-) + Ubiquinone <-> Ubiquinol + fumarate(2-) | intracellular | 1.3.5.1 | MMAH_RS03660 or MMAH_RS03665 | -
(3R)-3-Hydroxybutanoyl-CoA hydro-lyase | H2O + crotonoyl-CoA(4-) <-> (R)-3-hydroxybutanoyl-CoA(4-) | intracellular | 1.1.1.36, 4.2.1.55 | - | -